metaCyc (sthiele/pyasp): noradrenaline and adrenaline degradation
Organism: an organism or community that the file does not name
13 reactions.
The model file names no subsystems; reactions are grouped by the subsystem or pathway that their identifiers have in BiGG, VMH, KEGG or MetaCyc, so a group may be only a fragment of its pathway.

1. 4-[(1R)-2-Amino-1-hydroxyethyl]-1,2-benzenediol:oxygen (RXN-10907)
   noradrenaline: C8H12NO3 + H2O: H2O + oxygen: O2 ⇌ 3,4-dihydroxyphenylglycolaldehyde: C8H8O4 + ammonia: H3N + hydrogen peroxide: H2O2 + H+: H  (CCO-CYTOSOL)

2. L-Normetanephrine:oxygen oxidoreductase (deaminating) (RXN-10910)
   normetanephrine: C9H13NO3 + H2O: H2O + oxygen: O2 ⇌ 3-methoxy-4-hydroxyphenylglycolaldehyde: C9H10O4 + ammonia: H3N + hydrogen peroxide: H2O2  (CCO-CYTOSOL)

3. 3,4-dihydroxyphenylglycol dehydrogenase (RXN-10915)
   3-methoxy-4-hydroxyphenylglycol: C9H12O4 + NAD+: C21H26N7O14P2 ⇌ 3-methoxy-4-hydroxyphenylglycolaldehyde: C9H10O4 + NADH: C21H27N7O14P2 + H+: H  (CCO-CYTOSOL)

4. 3-Methoxy-4-hydroxyphenylglycolaldehyde:NAD+ oxidoreductase (RXN-10917)
   3-methoxy-4-hydroxyphenylglycolaldehyde: C9H10O4 + NAD+: C21H26N7O14P2 + H2O: H2O ⇌ vanillyl mandelate: C9H9O5 + NADH: C21H27N7O14P2 + 2 H+: H  (CCO-CYTOSOL)

5. 3,4-Dihydroxyphenylethyleneglycol:NAD+ oxidoreductase (RXN-10911)
   3,4-dihydroxyphenylglycolaldehyde: C8H8O4 + NADH: C21H27N7O14P2 + H+: H ⇌ 3,4-dihydroxyphenylglycol: C8H10O4 + NAD+: C21H26N7O14P2  (CCO-CYTOSOL)

6. S-Adenosyl-L-methionine:catechol O-methyltransferase (RXN-10914)
   3,4-dihydroxyphenylglycol: C8H10O4 + S-adenosyl-L-methionine: C15H23N6O5S ⇌ 3-methoxy-4-hydroxyphenylglycol: C9H12O4 + S-adenosyl-L-homocysteine: C14H20N6O5S + H+: H  (CCO-CYTOSOL)

7. S-Adenosyl-L-methionine:catechol O-methyltransferase (RXN-10906)
   noradrenaline: C8H12NO3 + S-adenosyl-L-methionine: C15H23N6O5S ⇌ normetanephrine: C9H13NO3 + S-adenosyl-L-homocysteine: C14H20N6O5S + 2 H+: H  (CCO-CYTOSOL)

8. S-Adenosyl-L-methionine:catechol O-methyltransferase (RXN-10909)
   adrenaline: C9H14NO3 + S-adenosyl-L-methionine: C15H23N6O5S ⇌ metanephrine: C10H15NO3 + S-adenosyl-L-homocysteine: C14H20N6O5S + 2 H+: H  (CCO-CYTOSOL)

9. S-Adenosyl-L-methionine:catechol O-methyltransferase (RXN-10916)
   3,4-dihydroxymandelate: C8H8O5 + S-adenosyl-L-methionine: C15H23N6O5S ⇌ vanillyl mandelate: C9H9O5 + S-adenosyl-L-homocysteine: C14H20N6O5S + 2 H+: H  (CCO-CYTOSOL)

10. S-Adenosyl-L-methionine:phenylethanolamine N-methyltransferase (RXN66-241)
   S-adenosyl-L-methionine: C15H23N6O5S + noradrenaline: C8H12NO3 ⇌ H+: H + S-adenosyl-L-homocysteine: C14H20N6O5S + adrenaline: C9H14NO3  (CCO-CYTOSOL)

11. 4-[(1R)-1-Hydroxy-2-(methylamino)ethyl]-1,2-benzenediol:oxygen (RXN-10908)
   adrenaline: C9H14NO3 + H2O: H2O + oxygen: O2 ⇌ 3,4-dihydroxyphenylglycolaldehyde: C8H8O4 + methylamine: CH6N + hydrogen peroxide: H2O2  (CCO-CYTOSOL)

12. 3,4-Dihydroxymandelaldehyde:NAD+ oxidoreductase (RXN-10912)
   3,4-dihydroxyphenylglycolaldehyde: C8H8O4 + NAD+: C21H26N7O14P2 + H2O: H2O ⇌ 3,4-dihydroxymandelate: C8H8O5 + NADH: C21H27N7O14P2 + H+: H  (CCO-CYTOSOL)

13. L-Metanephrine:oxygen oxidoreductase (deaminating) (RXN-10913)
   metanephrine: C10H15NO3 + H2O: H2O + oxygen: O2 + H+: H ⇌ 3-methoxy-4-hydroxyphenylglycolaldehyde: C9H10O4 + methylamine: CH6N + hydrogen peroxide: H2O2  (CCO-CYTOSOL)